ELEG2014-04.16 (LewisLabUCSD/celegans_reconciliation): Transport Extracellular
Organism: an organism or community that the file does not name
109 reactions and 67 genes.

1. Water And Glycerol Transport by Aqp
   H2O [extra organism] + glycerol [extra organism] ⇌ H2O [cytosol] + glycerol [cytosol]
   Genes: C01G6.1 or M02F4.8 or Y69E1A.7 or F32A5.5 or K02G10.7

2. HDCAFAPMtc
   palmitate [extra organism] → palmitate [cytosol]
   Genes: C01G6.1 or M02F4.8 or Y69E1A.7 or F32A5.5 or K02G10.7

3. Inosine transport in via proton symport
   inosine [extra organism] + H+ [extra organism] ⇌ inosine [cytosol] + H+ [cytosol]
   Genes: F52H2.4 or ZK822.5

4. Lignocerate Transport by FATP
   ATP [cytosol] + CoA [cytosol] + lignocerate [extra organism] → tetracosanoyl-CoA [cytosol] + AMP [cytosol] + diphosphate [cytosol]
   Genes: T27A1.5 or Y43F4B.7 or H32K16.1 or Y38H6C.17 or C44B7.6 or F59B2.2 or D1009.1 or F28D1.9

5. LGNCFATtc
   lignocerate [extra organism] → lignocerate [cytosol]
   Genes: C01G6.1 or M02F4.8 or Y69E1A.7 or F32A5.5 or K02G10.7

6. OCDCAFAPMtc
   stearate [extra organism] → stearate [cytosol]
   Genes: C01G6.1 or M02F4.8 or Y69E1A.7 or F32A5.5 or K02G10.7

7. OCDCAFATPtc
   ATP [cytosol] + CoA [cytosol] + stearate [extra organism] → AMP [cytosol] + diphosphate [cytosol] + stearoyl-CoA [cytosol]
   Genes: T27A1.5 or Y43F4B.7 or H32K16.1 or Y38H6C.17 or C44B7.6 or F59B2.2 or D1009.1 or F28D1.9 or Y49E10.20 or C03F11.3 or Y76A2B.6

8. Heme Transport by ABCg2
   H2O [cytosol] + ATP [cytosol] + protoheme IX [cytosol] → ADP [cytosol] + H+ [cytosol] + phosphate [cytosol] + protoheme IX [extra organism]
   Genes: F20B6.3

9. release of heme into the blood
   protoheme IX [cytosol] ⇌ protoheme IX [extra organism]

10. PMTFATPtc
   ATP [cytosol] + CoA [cytosol] + palmitate [extra organism] → AMP [cytosol] + diphosphate [cytosol] + palmitoyl-CoA [cytosol]
   Genes: D1009.1 or F28D1.9

11. Serotonin Transport by Ent4
   H+ [extra organism] + serotonin [extra organism] ⇌ serotonin [cytosol] + H+ [cytosol]
   Genes: F27E11.2 or F27E11.1

12. THMDt2r
   thymidine [extra organism] + H+ [extra organism] ⇌ thymidine [cytosol] + H+ [cytosol]
   Genes: F52H2.4 or ZK822.5

13. TTDCAFATPtc
   ATP [cytosol] + CoA [cytosol] + myristate [extra organism] → AMP [cytosol] + diphosphate [cytosol] + myristoyl-CoA [cytosol]
   Genes: D1009.1 or F28D1.9

14. TTDCAt
   myristate [extra organism] → myristate [cytosol]
   Genes: C01G6.1 or M02F4.8 or Y69E1A.7 or F32A5.5 or K02G10.7

15. maltose transport (uniport)
   Alpha-maltose [extra organism] ⇌ Alpha-maltose [cytosol]
   Genes: (R09B5.11) or (H17B01.1)
   Evidence: PMID 10421229, 12750891, 3170580, 8504756, 9230074

16. D-xylose reversible transport
   D-xylose [extra organism] ⇌ D-xylose [cytosol]
   Genes: (R09B5.11) or (H17B01.1)
   Evidence: PMID 10421229, 12750891, 3170580, 8504756, 9230074

17. galactose transport (uniport)
   galactose [extra organism] ⇌ galactose [cytosol]
   Genes: (R09B5.11) or (H17B01.1)
   Evidence: PMID 10421229, 12750891, 3170580, 8504756, 9230074

18. glucose transport (uniport)
   Beta-D-glucose [extra organism] ⇌ Beta-D-glucose [cytosol]
   Genes: (R09B5.11) or (H17B01.1)
   Evidence: PMID 10421229, 12750891, 3170580, 8504756, 9230074

19. lactose transport (uniport)
   L-lactate [extra organism] ⇌ L-lactate [cytosol]
   Genes: gem-1

20. mannose transport (uniport)
   D-mannose [extra organism] ⇌ D-mannose [cytosol]
   Genes: (R09B5.11) or (H17B01.1)
   Evidence: PMID 10421229, 12750891, 3170580, 8504756, 9230074

21. Cys-Gly transport in via proton symport
   cysteinylglycine [extra organism] + 2 H+ [extra organism] → cysteinylglycine [cytosol] + 2 H+ [cytosol]
   Genes: F56F4.5

22. ornithine transport via diffusion (extracellular to cytosol)
   L-ornithine [extra organism] → L-ornithine [cytosol]
   Genes: (F23F1.6) or (B0454.6) or (C50D2.2)

23. 5-hydroxy-L-tryptophan secretion via secretory vesicle (ATP driven)
   H2O [cytosol] + ATP [cytosol] + 5-hydroxy-L-tryptophan [cytosol] → ADP [cytosol] + H+ [cytosol] + phosphate [cytosol] + 5-hydroxy-L-tryptophan [extra organism]
   Genes: W01C8.6

24. 5-formyltetrahydrofolate transport via anion exchange
   H2O [cytosol] + 5-formyl-tetrahydrofolate [extra organism] ⇌ H2O [extra organism] + 5-formyl-tetrahydrofolate [cytosol]
   Genes: (F56D2.2) or (F56D2.5)

25. Lipoic acid transport
   (R)-lipoate [cytosol] ⇌ (R)-lipoate [extra organism]

26. Phosphate transport
   phosphate [cytosol] ⇌ phosphate [extra organism]

27. Water transport
   H2O [cytosol] ⇌ H2O [extra organism]

28. Proton transport
   H+ [cytosol] ⇌ H+ [extra organism]

29. CO2 transport
   CO2 [cytosol] ⇌ CO2 [extra organism]

30. Arginine transport
   L-arginine [cytosol] ⇌ L-arginine [extra organism]

31. Histidine transport
   L-histidine [cytosol] ⇌ L-histidine [extra organism]

32. Threonine transport
   L-threonine [cytosol] ⇌ L-threonine [extra organism]

33. Tryptophan transport
   L-tryptophan [cytosol] ⇌ L-tryptophan [extra organism]

34. Urea transport
   Urea [cytosol] ⇌ Urea [extra organism]

35. O2 transport
   oxygen [cytosol] ⇌ oxygen [extra organism]

36. Lysine transport
   L-lysine [cytosol] ⇌ L-lysine [extra organism]

37. Phenylalanine transport
   phenylalanine [cytosol] ⇌ phenylalanine [extra organism]

38. Ammonia transport
   ammonia [cytosol] ⇌ ammonia [extra organism]

39. ammonia transport via proton antiport
   ammonia [cytosol] + H+ [extra organism] ⇌ ammonia [extra organism] + H+ [cytosol]
   Genes: (rhr-1) or (rhr-2)

40. Vitamin B12 transport
   coenzyme B12 [cytosol] ⇌ coenzyme B12 [extra organism]

41. THF transport
   hydroxyl [cytosol] + tetrahydrofolate [extra organism] ⇌ tetrahydrofolate [cytosol] + hydroxyl [extra organism]
   Genes: folt-1

42. myoinositol transport
   myo-inositol [cytosol] ⇌ myo-inositol [extra organism]

43. N Acetylglucosamine transport
   N-acetyl-D-glucosamine [cytosol] ⇌ N-acetyl-D-glucosamine [extra organism]

44. Thymine transport
   thymine [cytosol] ⇌ thymine [extra organism]

45. cytidine transport
   cytidine [cytosol] ⇌ cytidine [extra organism]

46. Adenosine transport
   adenosine [cytosol] ⇌ adenosine [extra organism]

47. PABA transport
   p-aminobenzoate [cytosol] ⇌ p-aminobenzoate [extra organism]

48. thiamin transport
   thiamin [cytosol] ⇌ thiamin [extra organism]

49. biotin transport
   biotin [cytosol] ⇌ biotin [extra organism]

50. Pantothenate transport
   (R)-pantothenate [cytosol] ⇌ (R)-pantothenate [extra organism]

51. Niacin transport
   nicotinate [cytosol] ⇌ nicotinate [extra organism]

52. Niacinamide transport
   nicotinamide [cytosol] ⇌ nicotinamide [extra organism]

53. Pyridoxamine transport
   pyridoxamine [cytosol] ⇌ pyridoxamine [extra organism]

54. Pyridoxine transport
   pyridoxine [cytosol] ⇌ pyridoxine [extra organism]

55. Pyridoxal transport
   pyridoxal [cytosol] ⇌ pyridoxal [extra organism]

56. Riboflavin transport
   riboflavin [cytosol] ⇌ riboflavin [extra organism]

57. Sitosterol transport
   sitosterol [cytosol] ⇌ sitosterol [extra organism]

58. Asparagine transport
   L-asparagine [cytosol] ⇌ L-asparagine [extra organism]

59. Alanine transport
   L-alanine [cytosol] ⇌ L-alanine [extra organism]

60. Cysteine transport
   L-cysteine [cytosol] ⇌ L-cysteine [extra organism]

61. Glutamine transport
   L-glutamine [cytosol] ⇌ L-glutamine [extra organism]

62. Glycine transport
   glycine [cytosol] ⇌ glycine [extra organism]

63. Tyrosine transport
   L-tyrosine [cytosol] ⇌ L-tyrosine [extra organism]

64. Peptides transport
   a peptide [cytosol] ⇌ a peptide [extra organism]

65. Glycogenin transport
   a glycogenin [cytosol] ⇌ a glycogenin [extra organism]

66. transport formate
   formate [cytosol] ⇌ formate [extra organism]

67. transport gthrd
   glutathione [cytosol] ⇌ glutathione [extra organism]

68. citrate transport via sodium symport
   citrate [extra organism] + 2 Na1 [extra organism] ⇌ citrate [cytosol] + 2 Na1 [cytosol]
   Genes: (nac-2) or (nac-1)
   Evidence: PMID 12480943, 12480943

69. AKG transport via sodium symport
   2-oxoglutarate [extra organism] + 3 Na1 [extra organism] ⇌ 2-oxoglutarate [cytosol] + 3 Na1 [cytosol]
   Genes: B0285.6
   Evidence: PMID 8946005, 8967342

70. choline, sodium cotransport
   choline [extra organism] + Na1 [extra organism] ⇌ choline [cytosol] + Na1 [cytosol]
   Genes: cho-1
   Evidence: PMID 11027560, 11068039, 12675135

71. Choline transport
   choline [cytosol] ⇌ choline [extra organism]
   Genes: C48D1.3

72. ILEB0AT2tc
   L-isoleucine [extra organism] + Na1 [extra organism] ⇌ L-isoleucine [cytosol] + Na1 [cytosol]
   Genes: C14F11.1 or C44E4.3

73. Isoleucine transport
   L-isoleucine [cytosol] ⇌ L-isoleucine [extra organism]

74. LEUB0AT2tc
   L-leucine [extra organism] + Na1 [extra organism] ⇌ L-leucine [cytosol] + Na1 [cytosol]
   Genes: C14F11.1 or C44E4.3

75. Leucine transport
   L-leucine [cytosol] ⇌ L-leucine [extra organism]

76. METB0AT2tc
   L-methionine [extra organism] + Na1 [extra organism] ⇌ L-methionine [cytosol] + Na1 [cytosol]
   Genes: C14F11.1 or C44E4.3 or M01G5.5

77. Methionine transport
   L-methionine [cytosol] ⇌ L-methionine [extra organism]

78. PROB0AT2tc
   L-proline [extra organism] + Na1 [extra organism] ⇌ L-proline [cytosol] + Na1 [cytosol]
   Genes: C14F11.1 or C44E4.3

79. VALB0AT2tc
   L-valine [extra organism] + Na1 [extra organism] ⇌ L-valine [cytosol] + Na1 [cytosol]
   Genes: C14F11.1 or C44E4.3

80. Na+/Ca2+-K+ exchange
   Ca2+ [extra organism] + K+ [extra organism] + 4 Na1 [cytosol] ⇌ 4 Na1 [extra organism] + Ca2+ [cytosol] + K+ [cytosol]
   Genes: (F35C12.2) or (Y32F6B.2)
   Evidence: PMID 10484410, 10662833, 11294880, 12379639, 14770312, 9478004

81. Ca ATPase, EC 3.6.3.6
   H2O [cytosol] + ATP [cytosol] + 3 H+ [cytosol] + Ca2+ [cytosol] → ADP [cytosol] + H+ [extra organism] + phosphate [cytosol] + Ca2+ [extra organism]
   Genes: (mca-3) or (mca-2)
   Evidence: PMID 7876199, 8396145
   Note: plasma membrane version (SR and ER versions also exist) stoichiometry actually varies (number of Ca/ATP transported). See PMID: 7876199 NJ

82. calcium / sodium antiporter (1:3), reversible
   3 Na1 [extra organism] + Ca2+ [cytosol] ⇌ Ca2+ [extra organism] + 3 Na1 [cytosol]
   Genes: (ncx-2) or (ncx-1)

83. succinate transport via sodium symport
   succinate [extra organism] + 2 Na1 [extra organism] ⇌ succinate [cytosol] + 2 Na1 [cytosol]
   Genes: (nac-1) or (nac-3) or (nac-2)
   Evidence: PMID 12480943, 12480943

84. bicarbonate transport (Na/HCO3 cotransport)
   bicarbonate [extra organism] + Na1 [extra organism] ⇌ bicarbonate [cytosol] + Na1 [cytosol]
   Genes: F52B5.1
   Evidence: PMID 10993873, 14722772

85. sulfate transport via bicarbonate countertransport
   2 bicarbonate [cytosol] + sulfate [extra organism] → 2 bicarbonate [extra organism] + sulfate [cytosol]
   Genes: sulp-2
   Evidence: PMID 12759755

86. oxalate transport via bicarbonate countertransport
   2 bicarbonate [cytosol] + oxalate [extra organism] → oxalate [cytosol] + 2 bicarbonate [extra organism]
   Genes: sulp-2
   Evidence: PMID 12759755

87. sodium/proton exchanger
   H+ [cytosol] + Na1 [extra organism] ⇌ H+ [extra organism] + Na1 [cytosol]
   Genes: B0495.4
   Evidence: PMID 12939266

88. 4-aminobutyrate reversible transport in via sodium symport (1:2)
   2 Na1 [extra organism] + 4-aminobutyrate [extra organism] ⇌ 2 Na1 [cytosol] + 4-aminobutyrate [cytosol]
   Genes: T03F7.1
   Evidence: PMID 12719981

89. Na+-K+-Cl- cotransport (NH4+)
   ammonia [extra organism] + Na1 [extra organism] + 2 chloride [extra organism] ⇌ ammonia [cytosol] + 2 chloride [cytosol] + Na1 [cytosol]
   Genes: nkcc-1

90. Na+-K+-Cl- cotransport
   Na1 [extra organism] + 2 chloride [extra organism] + K+ [extra organism] ⇌ 2 chloride [cytosol] + Na1 [cytosol] + K+ [cytosol]
   Genes: nkcc-1

91. K+-Cl- cotransport
   chloride [extra organism] + K+ [extra organism] ⇌ chloride [cytosol] + K+ [cytosol]
   Genes: H16O14.1

92. D-aspartate transport via Na, H symport and K antiport
   H+ [extra organism] + 3 Na1 [extra organism] + D-aspartate [extra organism] + K+ [cytosol] → D-aspartate [cytosol] + H+ [cytosol] + K+ [extra organism] + 3 Na1 [cytosol]
   Genes: (glt-1) or (glt-7)
   Evidence: PMID 14530974
   Note: SAB see Kanai and Hediger 2003

93. phosphate transport in/out via three Na+ symporter
   phosphate [extra organism] + 3 Na1 [extra organism] ⇌ phosphate [cytosol] + 3 Na1 [cytosol]
   Genes: ZK563.2

94. Dopamine reversible transport in via sodium symport (1:2)
   dopamine [extra organism] + 2 Na1 [extra organism] ⇌ dopamine [cytosol] + 2 Na1 [cytosol]
   Genes: dat-1
   Evidence: PMID 12719981

95. Dopamine secretion via secretory vesicle (ATP driven)
   H2O [cytosol] + ATP [cytosol] + dopamine [cytosol] → ADP [cytosol] + H+ [cytosol] + phosphate [cytosol] + dopamine [extra organism]
   Genes: W01C8.6

96. phosphate transport in/out via Na+ symporter
   phosphate [extra organism] + 1.5 Na1 [extra organism] ⇌ phosphate [cytosol] + 1.5 Na1 [cytosol]
   Genes: (C48A7.2) or (F09G2.3) or (B0222.3) or (B0222.2)

97. L-aspartate transport via Na, H symport and K antiport
   L-aspartate [extra organism] + H+ [extra organism] + 3 Na1 [extra organism] + K+ [cytosol] → L-aspartate [cytosol] + H+ [cytosol] + K+ [extra organism] + 3 Na1 [cytosol]
   Genes: (glt-1) or (glt-7)
   Evidence: PMID 14530974
   Note: SAB see Kanai and Hediger 2003

98. Aspartate transport
   L-aspartate [cytosol] ⇌ L-aspartate [extra organism]

99. Glutamate transport via Na, H symport and K antiport
   L-glutamate [extra organism] + H+ [extra organism] + 3 Na1 [extra organism] + K+ [cytosol] → L-glutamate [cytosol] + H+ [cytosol] + K+ [extra organism] + 3 Na1 [cytosol]
   Genes: (glt-1) or (glt-7)
   Evidence: PMID 14530974
   Note: SAB see Kanai and Hediger 2003

100. L-glutamate secretion via secretory vesicle (ATP driven), EC 3.6.3.21
   H2O [cytosol] + ATP [cytosol] + L-glutamate [cytosol] → ADP [cytosol] + L-glutamate [extra organism] + H+ [cytosol] + phosphate [cytosol]
   Genes: eat-4
   Evidence: PMID 11432869, 12811560, 15383652
   Note: SAB This reaction represents the ATP driven secretion of glu from the cell. It leaves out the vesicle because a compartment is not available for that. ATP demand is not known stoichiometrically.

101. Glutamate transport
   L-glutamate [cytosol] ⇌ L-glutamate [extra organism]

102. Serine/Lysine Na-dependent exchange (Ser in)
   L-lysine [cytosol] + L-serine [extra organism] + Na1 [extra organism] → L-serine [cytosol] + L-lysine [extra organism] + Na1 [cytosol]
   Genes: (F27C8.1 and F07C3.7) or (F27C8.1 and F52H2.2)
   Evidence: PMID 14770310
   Note: SAB see PMID 14770310

103. Serine transport
   L-serine [cytosol] ⇌ L-serine [extra organism]

104. Valine transport
   L-valine [cytosol] ⇌ L-valine [extra organism]

105. Proline transport
   L-proline [cytosol] ⇌ L-proline [extra organism]

106. GSNt2r
   H+ [extra organism] + guanosine [extra organism] ⇌ guanosine [cytosol] + H+ [cytosol]
   Genes: F52H2.4 or ZK822.5

107. Guanosine transport
   guanosine [cytosol] ⇌ guanosine [extra organism]

108. URIt2r
   uridine [extra organism] + H+ [extra organism] ⇌ uridine [cytosol] + H+ [cytosol]
   Genes: F52H2.4 or ZK822.5

109. Uridine transport
   uridine [cytosol] ⇌ uridine [extra organism]

Genes: nac-2, nac-1, B0285.6, cho-1, mca-3, mca-2, F52H2.4, ZK822.5, C01G6.1, M02F4.8, Y69E1A.7, F32A5.5, K02G10.7, C14F11.1, C44E4.3, T27A1.5, Y43F4B.7, H32K16.1, Y38H6C.17, C44B7.6, F59B2.2, D1009.1, F28D1.9, M01G5.5, Y49E10.20, C03F11.3, Y76A2B.6, F20B6.3, F27E11.2, F27E11.1, glt-1, glt-7, R09B5.11, H17B01.1, gem-1, F35C12.2, Y32F6B.2, nac-3, F27C8.1, F07C3.7, F52H2.2, F52B5.1, B0495.4, T03F7.1, ncx-2, ncx-1, nkcc-1, H16O14.1, F56F4.5, ZK563.2, F23F1.6, B0454.6, C50D2.2, dat-1, sulp-2, W01C8.6, C48A7.2, F09G2.3, B0222.3, B0222.2, F56D2.2, F56D2.5, rhr-1, rhr-2, folt-1, eat-4, C48D1.3